# Bacterial secretion system - Sulfitobacter sp. DSM 110093
KEGG pathway sulm03070
Organism: Sulfitobacter sp. DSM 110093 (Prokaryotes > Bacteria > Alphaproteobacteria > Rhodobacterales)
Derived from the reference map by orthology, which does not show that the pathway is active here.
Only part of this genome's gene assignments is listed here.
Class: Environmental Information Processing > Membrane transport

Gram-negative bacteria secrete a wide range of proteins whose functions include biogenesis of organelles, such as pilli and flagella, nutrient acquisition, virulence, and efflux of drugs and other toxins. Six distinct secretion systems have been shown to mediate protein export through the inner and outer membranes of Gram-negative bacteria. These pathways are highly conserved throughout the Gram-negative bacterial species. In Gram-positive bacteria, secreted proteins are commonly translocated across the single membrane by the Sec pathway or the two-arginine (Tat) pathway.

## Genes
* secG (DSM110093_01044): preprotein translocase subunit SecG [K03075]
